One subsystem of Path2Models BMID000000142562, a genome-scale metabolic model of Mycoplasma genitalium M6282: 5 reactions and 3 genes.
The model assigns no subsystems; reactions are grouped by the KEGG pathway of their KEGG reaction, so a group may be only a fragment of its pathway. Arrows are two-way because the pipeline did not curate directions.

reaction | equation | compartment | EC | gene rule | PMID
Hydrogen selenide:NADP+ oxidoreductase | 2 H(+) + 3 H2O + 3 NADP(+) + hydrogen selenide <-> 5 H(+) + selenous acid + 3 NADPH | intracellular | 1.8.1.2, 1.8.1.9 | CM3_00635 | -
Selenomethionine:tRNAMet ligase (AMP-forming) | diphosphate(3-) + AMP + Sem-tRNA(Met) <-> L-selenomethionine + ATP + tRNA(Met) | intracellular | 6.1.1.10 | CM3_00110 | -
L-selenocysteine selenide-lyase (L-alanine-forming) | H(+) + L-alanine zwitterion + an oxidized electron acceptor + hydrogen selenide <-> AH2 + L-selenocysteine zwitterion | intracellular | 4.4.1.16 | CM3_02115 | -
Se-methyl-L-selenocysteine methaneselenol-lyase (deaminating; pyruvate-forming) | H2O + Se-methyl-L-selenocysteine zwitterion <-> NH4(+) + pyruvate + methylselenol | intracellular | 4.4.1.16 | CM3_02115 | -
methaneselenol:NADP+ oxidoreductase | 2 H2O + 2 NADP(+) + methylselenol <-> 2 H(+) + Methylselenic acid + 2 NADPH | intracellular | 1.8.1.9 | CM3_00635 | -

Subsystem: Selenocompound metabolism